Transport, Outer Membrane in Escherichia coli (genome 562.50519)
Subsystem of BiGGr 562_50519, a genome-scale metabolic model of Escherichia coli (genome 562.50519). It holds 39 reactions and 20 genes.
The model file names no subsystems; reactions are grouped by the subsystem or pathway that their identifiers have in BiGG, VMH, KEGG or MetaCyc, so a group may be only a fragment of its pathway.

1. Guanine transport via diffusion (extracellular to periplasm) (GUAtex)
   guanine [extracellular space] ⇌ guanine [periplasm]
   Genes: KHEOGINC_05033

2. inosine transport via diffusion (extracellular to periplasm) (INStex)
   inosine [extracellular space] ⇌ inosine [periplasm]
   Genes: KHEOGINC_05033

3. maltoseMaltotriose transport via diffusion (extracellular to periplasm) irreversible (MALTtexi)
   maltose [extracellular space] → maltose [periplasm]
   Genes: KHEOGINC_00778

4. deoxyuridine transport via diffusion (extracellular to periplasm) (DURItex)
   2'-deoxyuridine [extracellular space] ⇌ 2'-deoxyuridine [periplasm]
   Genes: KHEOGINC_05033

5. aerobactin secretion (to extracellular) (ARBTNtex)
   aerobactinate(3-) [periplasm] + hydron [periplasm] → aerobactinate(3-) [extracellular space] + hydron [cytosol]

6. uridine transport via diffusion (extracellular to periplasm) (URItex)
   uridine [extracellular space] ⇌ uridine [periplasm]
   Genes: KHEOGINC_05033

7. protoheme transport irreversible out via diffusion (periplasm to extracellular) (PHEMEtiex)
   ferroheme b(2-) [periplasm] → ferroheme b(2-) [extracellular space]

8. adenosine transport via diffusion (extracellular to periplasm) (ADNtex)
   adenosine [extracellular space] ⇌ adenosine [periplasm]
   Genes: KHEOGINC_05033

9. deoxyadenosine transport via diffusion (extracellular to periplasm) (DADNtex)
   2'-deoxyadenosine [extracellular space] ⇌ 2'-deoxyadenosine [periplasm]
   Genes: KHEOGINC_05033

10. deoxycytidine transport via diffusion (extracellular to periplasm) (DCYTtex)
   2'-deoxycytidine [extracellular space] ⇌ 2'-deoxycytidine [periplasm]
   Genes: KHEOGINC_05033

11. N-acetylneuraminate transport via diffusion (extracellular to periplasm) (ACNAMtex)
   N-acetyl-beta-neuraminate [extracellular space] ⇌ N-acetyl-beta-neuraminate [periplasm]
   Genes: KHEOGINC_00488 or KHEOGINC_04487 or KHEOGINC_02881

12. copper transport out via proton antiport (CUt3)
   copper(1+) [cytosol] + hydron [extracellular space] → copper(1+) [extracellular space] + hydron [cytosol]
   Genes: KHEOGINC_04903 and KHEOGINC_04901 and KHEOGINC_04902 and KHEOGINC_04900

13. myo-inositol phosphate transport via diffusion (extracellular to periplasm) (MINOHPtexi)
   myo-inositol hexakisphosphate(12-) [extracellular space] → myo-inositol hexakisphosphate(12-) [periplasm]

14. Chloramphenicol transport via TolC system (CMtpp)
   chloramphenicol [periplasm] + hydron [periplasm] → chloramphenicol [extracellular space] + hydron [cytosol]
   Genes: (KHEOGINC_04982 and KHEOGINC_01949 and KHEOGINC_02597) or (KHEOGINC_04982 and KHEOGINC_01949 and KHEOGINC_04983)

15. Minocycline transport via TolC system (MINCYCtpp)
   hydron [periplasm] + minocycline zwitterion [periplasm] → hydron [cytosol] + minocycline zwitterion [extracellular space]
   Genes: (KHEOGINC_04982 and KHEOGINC_01949 and KHEOGINC_02597) or (KHEOGINC_04982 and KHEOGINC_01949 and KHEOGINC_04983)

16. Doxorubicin transport via TolC system (DOXRBCNtpp)
   doxorubicin [periplasm] + hydron [periplasm] → doxorubicin [extracellular space] + hydron [cytosol]
   Genes: (KHEOGINC_04982 and KHEOGINC_01949 and KHEOGINC_04983) or (KHEOGINC_04982 and KHEOGINC_01949 and KHEOGINC_02597)

17. Tetracycline transport via TolC system (TTRCYCtpp)
   hydron [periplasm] + tetracycline zwitterion [periplasm] → hydron [cytosol] + tetracycline zwitterion [extracellular space]
   Genes: (KHEOGINC_04982 and KHEOGINC_01949 and KHEOGINC_02597) or (KHEOGINC_04982 and KHEOGINC_01949 and KHEOGINC_04983)

18. Methane Transport(extracellular via diffusion) (CH4tex)
   methane [extracellular space] ⇌ methane [periplasm]

19. 2-Deoxy-D-glucose transport via diffusion (extracellular) (2DGLCtex)
   2-deoxy-D-glucopyranose [extracellular space] ⇌ 2-deoxy-D-glucopyranose [periplasm]
   Genes: KHEOGINC_03855 or KHEOGINC_00090 or KHEOGINC_02881 or KHEOGINC_04487

20. Cob(1)alamin transport via ton system (extermal) (CBL1tonex)
   cob(I)alamin(1-) [extracellular space] + hydron [periplasm] → cob(I)alamin(1-) [periplasm] + hydron [cytosol]
   Genes: KHEOGINC_04024 and KHEOGINC_01990 and KHEOGINC_01989 and KHEOGINC_00857

21. Cobinamide transport via ton system (extermal) (CBItonex)
   cobinamide [extracellular space] + hydron [periplasm] → cobinamide [periplasm] + hydron [cytosol]
   Genes: KHEOGINC_04024 and KHEOGINC_01990 and KHEOGINC_01989 and KHEOGINC_00857

22. Ai2 transport, outer membrane (AI2tex)
   (2R,4S)-2-methyltetrahydrofuran-2,3,3,4-tetrol [extracellular space] ⇌ (2R,4S)-2-methyltetrahydrofuran-2,3,3,4-tetrol [periplasm]
   Genes: KHEOGINC_02881 or KHEOGINC_04487 or KHEOGINC_00090 or KHEOGINC_03855

23. cesium transport via diffusion (CS1tex)
   caesium(1+) [extracellular space] ⇌ caesium(1+) [periplasm]
   Genes: KHEOGINC_04487 or KHEOGINC_02881 or KHEOGINC_00090 or KHEOGINC_03855

24. Adenosylcobalimin transport via ton system (extermal) (ADOCBLtonex)
   cobamamide [extracellular space] + hydron [periplasm] → cobamamide [periplasm] + hydron [cytosol]
   Genes: KHEOGINC_04024 and KHEOGINC_01990 and KHEOGINC_01989 and KHEOGINC_00857

25. methylphosphonic acid transport via diffusion (extracellular to periplasm) (MEPNtex)
   methylphosphonate(1-) [extracellular space] ⇌ methylphosphonate(1-) [periplasm]
   Genes: KHEOGINC_04487 or KHEOGINC_00090 or KHEOGINC_02881 or KHEOGINC_03855

26. p-aminobenzoyl glutamate transport via diffusion (extracellular to periplasm) (4ABZGLUtex)
   N-(4-aminobenzoyl)-L-glutamate [extracellular space] ⇌ N-(4-aminobenzoyl)-L-glutamate [periplasm]
   Genes: KHEOGINC_00090 or KHEOGINC_03855 or KHEOGINC_02881 or KHEOGINC_04487

27. Fatty acid (dodecanoate) transport via facilitated irreversible diffusion (extracellular to periplasm) (DDCAtexi)
   dodecanoate [extracellular space] → dodecanoate [periplasm]
   Genes: GAP

28. Tetradecanoate transport via facilitated irreversible diffusion (extracellular to periplasm) (TTDCAtexi)
   tetradecanoate [extracellular space] → tetradecanoate [periplasm]
   Genes: GAP

29. Hexadecanoate transport via facilitated irreversible diffusion (extracellular to periplasm) (HDCAtexi)
   hexadecanoate [extracellular space] → hexadecanoate [periplasm]
   Genes: GAP

30. Octadecanoate transport via facilitated irreversible diffusion (extracellular to periplasm) (OCDCAtexi)
   octadecanoate [extracellular space] → octadecanoate [periplasm]
   Genes: GAP

31. Octadecenoate (n-C18:1) transport via facilitated irreversible diffusion (extracellular to periplasm) (OCDCEAtexi)
   oleate [extracellular space] → oleate [periplasm]
   Genes: GAP

32. Tetradecenoate transport via facilitated irreversible diffusion (extracellular to periplasm) (TTDCEAtexi)
   myristoleate [extracellular space] → myristoleate [periplasm]
   Genes: GAP

33. Hexadecenoate transport via facilitated irreversible diffusion (extracellular to periplasm) (HDCEAtexi)
   palmitoleate [extracellular space] → palmitoleate [periplasm]
   Genes: GAP

34. 2,3-dihydroxypropane 1-sulfonate transport via diffusion (DHPStex)
   3-sulfopropanediol(1-) [extracellular space] ⇌ 3-sulfopropanediol(1-) [periplasm]
   Genes: GAP

35. sulphoquinovose transport via diffusion (SQtex)
   6-sulfo-alpha-D-quinovose(1-) [extracellular space] ⇌ 6-sulfo-alpha-D-quinovose(1-) [periplasm]
   Genes: GAP

36. Novobiocin transport via TolC system (NOVBCNtpp)
   hydron [periplasm] + novobiocin [periplasm] → hydron [cytosol] + novobiocin [extracellular space]
   Genes: (KHEOGINC_04982 and KHEOGINC_01949 and KHEOGINC_02597) or (KHEOGINC_04982 and KHEOGINC_01949 and KHEOGINC_04983)

37. Novobiocin transport via diffusion (extracellular to periplasm) (NOVBCNtex)
   novobiocin [extracellular space] ⇌ novobiocin [periplasm]
   Genes: none (spontaneous)

38. Rifampin transport via TolC system (RFAMPtpp)
   hydron [periplasm] + rifampicin [periplasm] → hydron [cytosol] + rifampicin [extracellular space]
   Genes: (KHEOGINC_04982 and KHEOGINC_01949 and KHEOGINC_04983) or (KHEOGINC_04982 and KHEOGINC_01949 and KHEOGINC_02597)

39. Rifampin transport via diffusion (extracellular to periplasm) (RFAMPtex)
   rifampicin [extracellular space] ⇌ rifampicin [periplasm]
   Genes: none (spontaneous)